A KEGG organism pathway
Organism: Enterobacter cloacae ECNIH5 (Prokaryotes > Bacteria > Enterobacteria > Enterobacter) (part 5 of 10)
The steps and any description are KEGG's general ones. This genome's genes are matched to them by orthology.

## Reaction sequence 52
(1) L-Arginine <=> Agmatine. L-Arginine <=> Agmatine + CO2 (R00566, EC 4.1.1.19). Catalysed by arginine decarboxylase: ECNIH5_17940.
(2) Agmatine <=> Putrescine. Agmatine + H2O <=> Putrescine + Urea (R01157, EC 3.5.3.11). Catalysed by agmatinase: ECNIH5_17935.
(3) New starting compound: S-Adenosyl-L-methionine <=> S-Adenosylmethioninamine. Reaction R00178 (ECNIH5_03830), as in step 2 of reaction sequence 8.
(4) S-Adenosylmethioninamine + Putrescine <=> Spermidine. Reaction R01920 (ECNIH5_03835), as in step 3 of reaction sequence 8.

## Reaction sequence 53
(1) D-Ribulose 5-phosphate <=> D-Arabinose 5-phosphate. D-Arabinose 5-phosphate <=> D-Ribulose 5-phosphate (R01530, EC 5.3.1.13). Catalysed by arabinose-5-phosphate isomerase: ECNIH5_19395.
(2) D-Arabinose 5-phosphate <=> 3-Deoxy-D-manno-octulosonate 8-phosphate. 3-Deoxy-D-manno-octulosonate 8-phosphate + Orthophosphate <=> Phosphoenolpyruvate + D-Arabinose 5-phosphate + H2O (R03254, EC 2.5.1.55). Catalysed by 2-dehydro-3-deoxyphosphooctonate aldolase (KDO 8-P synthase): ECNIH5_12080.
(3) 3-Deoxy-D-manno-octulosonate 8-phosphate <=> 3-Deoxy-D-manno-octulosonate. 3-Deoxy-D-manno-octulosonate 8-phosphate + H2O <=> 3-Deoxy-D-manno-octulosonate + Orthophosphate (R03350, EC 3.1.3.45). Catalysed by 3-deoxy-D-manno-octulosonate 8-phosphate phosphatase (KDO 8-P phosphatase): ECNIH5_19400.
(4) 3-Deoxy-D-manno-octulosonate <=> CMP-3-deoxy-D-manno-octulosonate. CTP + 3-Deoxy-D-manno-octulosonate <=> Diphosphate + CMP-3-deoxy-D-manno-octulosonate (R03351, EC 2.7.7.38). Catalysed by 3-deoxy-manno-octulosonate cytidylyltransferase (CMP-KDO synthetase): ECNIH5_07515.

## Reaction sequence 54 (genes listed for only part of it)
(1) L-Histidine <=> Urocanate. L-Histidine <=> Urocanate + Ammonia (R01168, EC 4.3.1.3). Catalysed by histidine ammonia-lyase: ECNIH5_06610.
(2) Urocanate <=> 4-Imidazolone-5-propanoate. 4-Imidazolone-5-propanoate <=> Urocanate + H2O (R02914, EC 4.2.1.49). Catalysed by urocanate hydratase: ECNIH5_06605.
(3) 4-Imidazolone-5-propanoate <=> N-Formimino-L-glutamate. 4-Imidazolone-5-propanoate + H2O <=> N-Formimino-L-glutamate (R02288, EC 3.5.2.7). Catalysed by imidazolonepropionase: ECNIH5_06590.
(4) N-Formimino-L-glutamate <=> N-Formyl-L-glutamate. Reaction R02286. No gene is listed for this step.
(5) N-Formyl-L-glutamate <=> L-Glutamate. Reaction R00525. No gene is listed for this step.
- Alternative to steps 4-5: N-Formimino-L-glutamate <=> L-Glutamate. N-Formimino-L-glutamate + H2O <=> L-Glutamate + Formamide (R02285, EC 3.5.3.8). Catalysed by formiminoglutamase: ECNIH5_06595.

## Reaction sequence 55
(1) Sulfate <=> Adenylyl sulfate. ATP + Sulfate <=> Diphosphate + Adenylyl sulfate (R00529, EC 2.7.7.4). Catalysed by sulfate adenylyltransferase subunit 1: cysN (ECNIH5_16950); sulfate adenylyltransferase subunit 2: ECNIH5_16955.
(2) Adenylyl sulfate <=> 3'-Phosphoadenylyl sulfate. ATP + Adenylyl sulfate <=> ADP + 3'-Phosphoadenylyl sulfate (R00509, EC 2.7.1.25). Catalysed by adenylylsulfate kinase: ECNIH5_16945.
(3) 3'-Phosphoadenylyl sulfate <=> Sulfite. Thioredoxin + 3'-Phosphoadenylyl sulfate <=> Thioredoxin disulfide + Sulfite + Adenosine 3',5'-bisphosphate (R02021, EC 1.8.4.8). Catalysed by phosphoadenosine phosphosulfate reductase: ECNIH5_16970.
(4) Sulfite <=> Hydrogen sulfide. Hydrogen sulfide + 3 NADP+ + 3 H2O <=> Sulfite + 3 NADPH + 3 H+ (R00858, EC 1.8.1.2). Catalysed by sulfite reductase (NADPH) flavoprotein alpha-component: cysJ (ECNIH5_16980); sulfite reductase (NADPH) hemoprotein beta-component: ECNIH5_16975.

## Reaction sequence 56
(1) Glycine + Lipoylprotein <=> [Protein]-S8-aminomethyldihydrolipoyllysine + CO2 (R03425, EC 1.4.4.2). Catalysed by glycine cleavage system P protein (glycine dehydrogenase): ECNIH5_17735.
(2) [Protein]-S8-aminomethyldihydrolipoyllysine + Tetrahydrofolate <=> Dihydrolipoylprotein + 5,10-Methylenetetrahydrofolate + Ammonia (R04125, EC 2.1.2.10). Catalysed by glycine cleavage system T protein (aminomethyltransferase): gcvT (ECNIH5_17745).
(3) Dihydrolipoylprotein <=> Lipoylprotein. Dihydrolipoylprotein + NAD+ <=> Lipoylprotein + NADH + H+ (R03815, EC 1.8.1.4). Catalysed by dihydrolipoyl dehydrogenase: ECNIH5_03805.
(4) From the substrate of step 2: Glycine + Tetrahydrofolate <=> Ammonia + 5,10-Methylenetetrahydrofolate. Glycine + Tetrahydrofolate + NAD+ <=> 5,10-Methylenetetrahydrofolate + Ammonia + CO2 + NADH + H+ (R01221, EC 1.4.1.27). Catalysed by glycine cleavage system P protein (glycine dehydrogenase): ECNIH5_17735; dihydrolipoyl dehydrogenase: ECNIH5_03805; glycine cleavage system T protein (aminomethyltransferase): gcvT; glycine cleavage system H protein: ECNIH5_17740.

## Reaction sequence 57
(1) D-Galactose <=> alpha-D-Galactose (R10619, EC 5.1.3.3). Catalysed by aldose 1-epimerase: galM (ECNIH5_06525).
(2) alpha-D-Galactose <=> alpha-D-Galactose 1-phosphate. ATP + alpha-D-Galactose <=> ADP + alpha-D-Galactose 1-phosphate (R01092, EC 2.7.1.6). Catalysed by galactokinase: ECNIH5_06530.
(3) alpha-D-Galactose 1-phosphate + UDP-glucose <=> UDP-alpha-D-galactose + D-Glucose 1-phosphate. UDP-glucose + alpha-D-Galactose 1-phosphate <=> D-Glucose 1-phosphate + UDP-alpha-D-galactose (R00955, EC 2.7.7.12). Catalysed by UDPglucose--hexose-1-phosphate uridylyltransferase: ECNIH5_06535.
(4) UDP-alpha-D-galactose <=> UDP-glucose. UDP-glucose <=> UDP-alpha-D-galactose (R00291, EC 5.1.3.2). Catalysed by UDP-glucose 4-epimerase: ECNIH5_06540.

## Reaction sequence 58
(1) 3-Methyl-2-oxobutanoic acid + Acetyl-CoA <=> alpha-Isopropylmalate. alpha-Isopropylmalate + CoA <=> Acetyl-CoA + 3-Methyl-2-oxobutanoic acid + H2O (R01213, EC 2.3.3.13). Catalysed by 2-isopropylmalate synthase: ECNIH5_03600.
(2) alpha-Isopropylmalate => (2R,3S)-3-Isopropylmalate. alpha-Isopropylmalate <=> 2-Isopropylmaleate + H2O (R03968, EC 4.2.1.33). Catalysed by 3-isopropylmalate/(R)-2-methylmalate dehydratase large subunit: ECNIH5_03590; 3-isopropylmalate/(R)-2-methylmalate dehydratase small subunit: leuD (ECNIH5_03585). Then: (2R,3S)-3-Isopropylmalate <=> 2-Isopropylmaleate + H2O (R04001, EC 4.2.1.33). Catalysed by 3-isopropylmalate/(R)-2-methylmalate dehydratase large subunit: ECNIH5_03590; 3-isopropylmalate/(R)-2-methylmalate dehydratase small subunit: leuD.
(3) (2R,3S)-3-Isopropylmalate <=> 4-Methyl-2-oxopentanoate. (2R,3S)-3-Isopropylmalate + NAD+ <=> (2S)-2-Isopropyl-3-oxosuccinate + NADH + H+ (R04426, EC 1.1.1.85). Catalysed by 3-isopropylmalate dehydrogenase: ECNIH5_03595. Then: 4-Methyl-2-oxopentanoate + CO2 <=> (2S)-2-Isopropyl-3-oxosuccinate (R01652). Non-enzymatic.

## Reaction sequence 59 (genes listed for only part of it)
(1) Acetyl-CoA <=> Malonyl-CoA. ATP + Acetyl-CoA + HCO3- <=> ADP + Orthophosphate + Malonyl-CoA (R00742, EC 6.4.1.2). Catalysed by acetyl-CoA carboxylase, biotin carboxylase subunit: ECNIH5_19710; acetyl-CoA carboxylase carboxyl transferase subunit alpha: ECNIH5_04140; acetyl-CoA carboxylase carboxyl transferase subunit beta: ECNIH5_15120; acetyl-CoA carboxylase biotin carboxyl carrier protein: ECNIH5_19705.
(2) Malonyl-CoA <=> Malonyl-[acyl-carrier protein]. Malonyl-CoA + Acyl-carrier protein <=> CoA + Malonyl-[acyl-carrier protein] (R01626, EC 2.3.1.39). Catalysed by [acyl-carrier-protein] S-malonyltransferase: ECNIH5_08230.
(3) From the substrate of step 1: Acetyl-CoA <=> Acetyl-[acyl-carrier protein]. Reaction R01624. No gene is listed for this step.
(4) Acetyl-[acyl-carrier protein] + Malonyl-[acyl-carrier protein] <=> Acetoacetyl-[acp]. Reaction R04355 (ECNIH5_15155, ECNIH5_20740, ECNIH5_08245, ECNIH5_20755), as in step 1 of reaction sequence 1.
- Alternative to steps 3-4: Acetyl-CoA + Malonyl-[acyl-carrier protein] <=> Acetoacetyl-[acp]. Acetyl-CoA + Malonyl-[acyl-carrier protein] <=> Acetoacetyl-[acp] + CoA + CO2 (R10707, EC 2.3.1.180). Catalysed by 3-oxoacyl-[acyl-carrier-protein] synthase III: ECNIH5_08225.

## Reaction sequence 60
(1) Pyruvate + Thiamin diphosphate => 2-(alpha-Hydroxyethyl)thiamine diphosphate. Pyruvate + Thiamin diphosphate <=> 2-(alpha-Hydroxyethyl)thiamine diphosphate + CO2 (R00014, EC 1.2.4.1, 2.2.1.6). Catalysed by pyruvate dehydrogenase E1 component: aceE (ECNIH5_03795); acetolactate synthase I/II/III large subunit: ECNIH5_00375, ECNIH5_03610, ECNIH5_05670, ECNIH5_17865, ECNIH5_21290; acetolactate synthase I/III small subunit: ECNIH5_00380, ilvH; acetolactate synthase II small subunit: ilvM.
(2) 2-(alpha-Hydroxyethyl)thiamine diphosphate + Enzyme N6-(lipoyl)lysine <=> [Dihydrolipoyllysine-residue acetyltransferase] S-acetyldihydrolipoyllysine + Thiamin diphosphate (R03270, EC 1.2.4.1). Catalysed by pyruvate dehydrogenase E1 component: aceE.
(3) [Dihydrolipoyllysine-residue acetyltransferase] S-acetyldihydrolipoyllysine => Acetyl-CoA + Enzyme N6-(dihydrolipoyl)lysine. Acetyl-CoA + Enzyme N6-(dihydrolipoyl)lysine <=> CoA + [Dihydrolipoyllysine-residue acetyltransferase] S-acetyldihydrolipoyllysine (R02569, EC 2.3.1.12). Catalysed by pyruvate dehydrogenase E2 component (dihydrolipoyllysine-residue acetyltransferase): aceF (ECNIH5_03800).
- Alternative to steps 1-3: Pyruvate <=> Acetyl-CoA. Pyruvate + CoA + NAD+ <=> Acetyl-CoA + CO2 + NADH + H+ (R00209, EC 1.2.1.104). Catalysed by pyruvate dehydrogenase E1 component: aceE; dihydrolipoyl dehydrogenase: ECNIH5_03805; pyruvate dehydrogenase E2 component (dihydrolipoyllysine-residue acetyltransferase): aceF. Alternatively: 2 Reduced ferredoxin + Acetyl-CoA + CO2 + 2 H+ <=> 2 Oxidized ferredoxin + Pyruvate + CoA (R01196, EC 1.2.7.1). Catalysed by pyruvate-ferredoxin/flavodoxin oxidoreductase: ECNIH5_10505. Alternatively: Pyruvate + CoA + Oxidized flavodoxin <=> Acetyl-CoA + CO2 + Reduced flavodoxin (R10866, EC 1.2.8.1). Catalysed by pyruvate-ferredoxin/flavodoxin oxidoreductase: ECNIH5_10505.
(4) Enzyme N6-(dihydrolipoyl)lysine <=> Enzyme N6-(lipoyl)lysine. Reaction R07618 (ECNIH5_03805), as in step 6 of reaction sequence 3.

## Reaction sequence 61
(1) D-Glucose 1-phosphate <=> dTDP-glucose. dTTP + D-Glucose 1-phosphate <=> Diphosphate + dTDP-glucose (R02328, EC 2.7.7.24). Catalysed by glucose-1-phosphate thymidylyltransferase: ECNIH5_13965.
(2) dTDP-glucose <=> dTDP-4-oxo-6-deoxy-D-glucose. dTDP-glucose <=> dTDP-4-oxo-6-deoxy-D-glucose + H2O (R06513, EC 4.2.1.46). Catalysed by dTDP-glucose 4,6-dehydratase: ECNIH5_13970.
(3) dTDP-4-oxo-6-deoxy-D-glucose <=> dTDP-4-dehydro-beta-L-rhamnose (R06514, EC 5.1.3.13). Catalysed by dTDP-4-dehydrorhamnose 3,5-epimerase: ECNIH5_13955.
(4) dTDP-4-dehydro-beta-L-rhamnose <=> dTDP-L-rhamnose. dTDP-L-rhamnose + NADP+ <=> dTDP-4-dehydro-beta-L-rhamnose + NADPH + H+ (R02777, EC 1.1.1.133). Catalysed by dTDP-4-dehydrorhamnose reductase: ECNIH5_13960.

## Reaction sequence 62
(1) Octanoyl-[acp] <=> [Lipoyl-carrier protein E2]-N6-octanoyl-L-lysine. Octanoyl-[acp] + Lipoyl-carrier protein E2 <=> [Lipoyl-carrier protein E2]-N6-octanoyl-L-lysine + Acyl-carrier protein (R12427, EC 2.3.1.181). Catalysed by lipoyl(octanoyl) transferase: ECNIH5_06050.
(2) [Lipoyl-carrier protein E2]-N6-octanoyl-L-lysine <=> Enzyme N6-(dihydrolipoyl)lysine. [Lipoyl-carrier protein E2]-N6-octanoyl-L-lysine + [Fe-S] cluster scaffold protein carrying a [4Fe-4S]2+ cluster + 2 S-Adenosyl-L-methionine + 2 Reduced [2Fe-2S] ferredoxin + 8 H+ <=> Enzyme N6-(dihydrolipoyl)lysine + [Fe-S] cluster scaffold protein + 2 Hydrogen sulfide + 4 Fe2+ + 2 L-Methionine + 2 5'-Deoxyadenosine + 2 Oxidized [2Fe-2S] ferredoxin (R12423, EC 2.8.1.8). Catalysed by lipoyl synthase: ECNIH5_06040.
(3) From the substrate of step 1: Octanoyl-[acp] <=> [Glycine cleavage system H]-N6-octanoyl-L-lysine. Octanoyl-[acp] + Glycine cleavage system H <=> [Glycine cleavage system H]-N6-octanoyl-L-lysine + Acyl-carrier protein (R12428, EC 2.3.1.181). Catalysed by lipoyl(octanoyl) transferase: ECNIH5_06050.
(4) [Glycine cleavage system H]-N6-octanoyl-L-lysine <=> Dihydrolipoylprotein. [Glycine cleavage system H]-N6-octanoyl-L-lysine + [Fe-S] cluster scaffold protein carrying a [4Fe-4S]2+ cluster + 2 S-Adenosyl-L-methionine + 2 Reduced [2Fe-2S] ferredoxin + 8 H+ <=> Dihydrolipoylprotein + [Fe-S] cluster scaffold protein + 2 Hydrogen sulfide + 4 Fe2+ + 2 L-Methionine + 2 5'-Deoxyadenosine + 2 Oxidized [2Fe-2S] ferredoxin (R12424, EC 2.8.1.8). Catalysed by lipoyl synthase: ECNIH5_06040.

## Reaction sequence 63
(1) L-Lysine <=> N6-Hydroxy-L-lysine. L-Lysine + Oxygen + NADPH + H+ <=> N6-Hydroxy-L-lysine + NADP+ + H2O (R00448, EC 1.14.13.59). Catalysed by lysine N6-hydroxylase: ECNIH5_13755.
(2) N6-Hydroxy-L-lysine <=> N6-Acetyl-N6-hydroxy-L-lysine. Acetyl-CoA + N6-Hydroxy-L-lysine <=> CoA + N6-Acetyl-N6-hydroxy-L-lysine (R03168, EC 2.3.1.102). Catalysed by acetyl CoA:N6-hydroxylysine acetyl transferase: ECNIH5_13745.
(3) N6-Acetyl-N6-hydroxy-L-lysine + Citrate <=> N2-Citryl-N6-acetyl-N6-hydroxy-L-lysine. Citrate + N6-Acetyl-N6-hydroxy-L-lysine + ATP <=> N2-Citryl-N6-acetyl-N6-hydroxy-L-lysine + AMP + Diphosphate (R10090, EC 6.3.2.38). Catalysed by N2-citryl-N6-acetyl-N6-hydroxylysine synthase: ECNIH5_13740.
(4) N2-Citryl-N6-acetyl-N6-hydroxy-L-lysine <=> Aerobactin. N2-Citryl-N6-acetyl-N6-hydroxy-L-lysine + N6-Acetyl-N6-hydroxy-L-lysine + ATP <=> Aerobactin + AMP + Diphosphate (R10091, EC 6.3.2.39). Catalysed by aerobactin synthase: ECNIH5_13750.

## Reaction sequence 64
(1) 5-(2-Hydroxyethyl)-4-methylthiazole <=> 4-Methyl-5-(2-phosphooxyethyl)thiazole. ATP + 5-(2-Hydroxyethyl)-4-methylthiazole <=> ADP + 4-Methyl-5-(2-phosphooxyethyl)thiazole (R04448, EC 2.7.1.50). Catalysed by hydroxyethylthiazole kinase: ECNIH5_14245.
(2) New starting compound: 4-Amino-5-hydroxymethyl-2-methylpyrimidine <=> 4-Amino-2-methyl-5-(phosphooxymethyl)pyrimidine. ATP + 4-Amino-5-hydroxymethyl-2-methylpyrimidine <=> ADP + 4-Amino-2-methyl-5-(phosphooxymethyl)pyrimidine (R03471, EC 2.7.1.49). Catalysed by hydroxymethylpyrimidine/phosphomethylpyrimidine kinase: ECNIH5_14240.
(3) 4-Amino-2-methyl-5-(phosphooxymethyl)pyrimidine <=> 4-Amino-5-hydroxymethyl-2-methylpyrimidine diphosphate. Reaction R04509 (ECNIH5_14240), as in step 7 of reaction sequence 20.
(4) 4-Amino-5-hydroxymethyl-2-methylpyrimidine diphosphate + 4-Methyl-5-(2-phosphooxyethyl)thiazole <=> Thiamin monophosphate. 4-Amino-5-hydroxymethyl-2-methylpyrimidine diphosphate + 4-Methyl-5-(2-phosphooxyethyl)thiazole <=> Diphosphate + Thiamin monophosphate (R03223, EC 2.5.1.3). Catalysed by thiamine-phosphate pyrophosphorylase: ECNIH5_01470.

## Reaction sequence 65
(1) D-Glucose 1-phosphate <=> dTDP-glucose. Reaction R02328 (ECNIH5_13965), as in step 1 of reaction sequence 61.
(2) dTDP-glucose <=> dTDP-4-oxo-6-deoxy-D-glucose. Reaction R06513 (ECNIH5_13970), as in step 2 of reaction sequence 61.
(3) dTDP-4-oxo-6-deoxy-D-glucose <=> dTDP-4-amino-4,6-dideoxy-D-galactose. dTDP-4-amino-4,6-dideoxy-D-galactose + 2-Oxoglutarate <=> dTDP-4-oxo-6-deoxy-D-glucose + L-Glutamate (R04438, EC 2.6.1.59). Catalysed by dTDP-4-amino-4,6-dideoxygalactose transaminase: ECNIH5_01010.
(4) dTDP-4-amino-4,6-dideoxy-D-galactose <=> dTDP-4-acetamido-4,6-dideoxy-alpha-D-galactose. Acetyl-CoA + dTDP-4-amino-4,6-dideoxy-D-galactose <=> CoA + dTDP-4-acetamido-4,6-dideoxy-alpha-D-galactose (R10142, EC 2.3.1.210). Catalysed by dTDP-4-amino-4,6-dideoxy-D-galactose acyltransferase: ECNIH5_01005.

## Reaction sequence 66
(1) 3-Phospho-D-glycerate <=> 3-Phosphonooxypyruvate. 3-Phospho-D-glycerate + NAD+ <=> 3-Phosphonooxypyruvate + NADH + H+ (R01513, EC 1.1.1.95). Catalysed by D-3-phosphoglycerate dehydrogenase / 2-oxoglutarate reductase: ECNIH5_17780, ECNIH5_20810.
(2) 3-Phosphonooxypyruvate <=> O-Phospho-L-serine. O-Phospho-L-serine + 2-Oxoglutarate <=> 3-Phosphonooxypyruvate + L-Glutamate (R04173, EC 2.6.1.52). Catalysed by phosphoserine aminotransferase: ECNIH5_07465.
(3) O-Phospho-L-serine <=> L-Serine. O-Phospho-L-serine + H2O <=> L-Serine + Orthophosphate (R00582, EC 3.1.3.3). Catalysed by phosphoserine phosphatase: serB (ECNIH5_03260).

## Reaction sequence 67
(1) Chorismate <=> Prephenate (R01715, EC 5.4.99.5). Catalysed by chorismate mutase / prephenate dehydratase: pheA (ECNIH5_16200); chorismate mutase / prephenate dehydrogenase: tyrA (ECNIH5_16235).
(2) Prephenate <=> Phenylpyruvate. Prephenate <=> Phenylpyruvate + H2O + CO2 (R01373, EC 4.2.1.51). Catalysed by chorismate mutase / prephenate dehydratase: pheA.
(3) Phenylpyruvate <=> L-Phenylalanine. L-Phenylalanine + 2-Oxoglutarate <=> Phenylpyruvate + L-Glutamate (R00694, EC 2.6.1.1, 2.6.1.57, 2.6.1.9). Catalysed by aspartate aminotransferase: ECNIH5_07565; histidinol-phosphate aminotransferase: ECNIH5_13905; aromatic-amino-acid transaminase: ECNIH5_01750.

## Reaction sequence 68
(1) Chorismate <=> Prephenate. Reaction R01715 (pheA, tyrA), as in step 1 of reaction sequence 67.
(2) Prephenate <=> 3-(4-Hydroxyphenyl)pyruvate. Prephenate + NAD+ <=> 3-(4-Hydroxyphenyl)pyruvate + CO2 + NADH + H+ (R01728, EC 1.3.1.12). Catalysed by chorismate mutase / prephenate dehydrogenase: tyrA.
(3) 3-(4-Hydroxyphenyl)pyruvate <=> L-Tyrosine. L-Tyrosine + 2-Oxoglutarate <=> 3-(4-Hydroxyphenyl)pyruvate + L-Glutamate (R00734, EC 2.6.1.1, 2.6.1.57, 2.6.1.9). Catalysed by aspartate aminotransferase: ECNIH5_07565; histidinol-phosphate aminotransferase: ECNIH5_13905; aromatic-amino-acid transaminase: ECNIH5_01750.

## Reaction sequence 69
(1) L-Glutamate <=> L-Glutamyl 5-phosphate. ATP + L-Glutamate <=> ADP + L-Glutamyl 5-phosphate (R00239, EC 2.7.2.11). Catalysed by glutamate 5-kinase: ECNIH5_04430.
(2) L-Glutamyl 5-phosphate <=> L-Glutamate 5-semialdehyde. L-Glutamate 5-semialdehyde + Orthophosphate + NADP+ <=> L-Glutamyl 5-phosphate + NADPH + H+ (R03313, EC 1.2.1.41). Catalysed by glutamate-5-semialdehyde dehydrogenase: ECNIH5_04435.
(3) L-Glutamate 5-semialdehyde <=> (S)-1-Pyrroline-5-carboxylate. L-Glutamate 5-semialdehyde <=> (S)-1-Pyrroline-5-carboxylate + H2O (R03314). Non-enzymatic.
(4) (S)-1-Pyrroline-5-carboxylate <=> L-Proline. L-Proline + NADP+ <=> (S)-1-Pyrroline-5-carboxylate + NADPH + H+ (R01251, EC 1.5.1.2). Catalysed by pyrroline-5-carboxylate reductase: ECNIH5_04720.

## Reaction sequence 70
(1) alpha-D-Glucose <=> alpha-D-Glucose 6-phosphate. Reaction R01786 (glk), as in step 1 of reaction sequence 11.
(2) alpha-D-Glucose 6-phosphate <=> D-Glucose 1-phosphate. D-Glucose 1-phosphate <=> alpha-D-Glucose 6-phosphate (R00959, EC 5.4.2.2). Catalysed by phosphoglucomutase: ECNIH5_06275.
(3) D-Glucose 1-phosphate <=> UDP-glucose. UTP + D-Glucose 1-phosphate <=> Diphosphate + UDP-glucose (R00289, EC 2.7.7.9). Catalysed by UTP--glucose-1-phosphate uridylyltransferase: ECNIH5_11945, ECNIH5_14025.

## Reaction sequence 71
(1) Choline <=> Betaine aldehyde. Choline + Acceptor <=> Betaine aldehyde + Reduced acceptor (R01025, EC 1.1.99.1). Catalysed by choline dehydrogenase: ECNIH5_05700.
(2) Betaine aldehyde <=> Betaine. Betaine aldehyde + NAD+ + H2O <=> Betaine + NADH + 2 H+ (R02565, EC 1.2.1.8). Catalysed by betaine-aldehyde dehydrogenase: ECNIH5_05705. Alternatively: Betaine aldehyde + NADP+ + H2O <=> Betaine + NADPH + 2 H+ (R02566, EC 1.2.1.8). Catalysed by betaine-aldehyde dehydrogenase: ECNIH5_05705.

## Reaction sequence 72
(1) Nitrate <=> Nitrite. Nitrite + Acceptor + H2O <=> Nitrate + Reduced acceptor (R00798, EC 1.7.99.-). Catalysed by nitrate reductase / nitrite oxidoreductase, alpha subunit: narZ (ECNIH5_10765), narZ (ECNIH5_11995); nitrate reductase / nitrite oxidoreductase, beta subunit: narH (ECNIH5_10760), narH (ECNIH5_11990); assimilatory nitrate reductase catalytic subunit: ECNIH5_12020; nitrate reductase gamma subunit: narI (ECNIH5_10750), narI (ECNIH5_11980).
(2) Nitrite <=> Ammonia. Ammonia + 3 NAD+ + 2 H2O <=> Nitrite + 3 NADH + 3 H+ (R00787, EC 1.7.1.15, 1.7.1.4). Catalysed by nitrite reductase [NAD(P)H]: ECNIH5_12025; nitrite reductase (NADH) large subunit: ECNIH5_20220; nitrite reductase (NADH) small subunit: nirD (ECNIH5_20225). Alternatively: Ammonia + 3 NADP+ + 2 H2O <=> Nitrite + 3 NADPH + 3 H+ (R00789, EC 1.7.1.4). Catalysed by nitrite reductase [NAD(P)H]: ECNIH5_12025.

## Reaction sequence 73
(1) Phosphatidate <=> CDP-diacylglycerol. CTP + Phosphatidate <=> Diphosphate + CDP-diacylglycerol (R01799, EC 2.7.7.41). Catalysed by phosphatidate cytidylyltransferase: cdsA (ECNIH5_04090).
(2) CDP-diacylglycerol <=> Phosphatidylserine. CDP-diacylglycerol + L-Serine <=> CMP + Phosphatidylserine (R01800, EC 2.7.8.8). Catalysed by CDP-diacylglycerol---serine O-phosphatidyltransferase: pssA (ECNIH5_16135).
(3) Phosphatidylserine <=> Phosphatidylethanolamine. Phosphatidylserine <=> Phosphatidylethanolamine + CO2 (R02055, EC 4.1.1.65). Catalysed by phosphatidylserine decarboxylase: psd (ECNIH5_02205).

## Reaction sequence 74
(1) Carbamoyl phosphate + L-Ornithine <=> L-Citrulline. Carbamoyl phosphate + L-Ornithine <=> Orthophosphate + L-Citrulline (R01398, EC 2.1.3.3). Catalysed by ornithine carbamoyltransferase: ECNIH5_02680, ECNIH5_02735.
(2) L-Citrulline + L-Aspartate <=> N-(L-Arginino)succinate. ATP + L-Citrulline + L-Aspartate <=> AMP + Diphosphate + N-(L-Arginino)succinate (R01954, EC 6.3.4.5). Catalysed by argininosuccinate synthase: ECNIH5_19265.
(3) N-(L-Arginino)succinate <=> L-Arginine + Fumarate. N-(L-Arginino)succinate <=> Fumarate + L-Arginine (R01086, EC 4.3.2.1). Catalysed by argininosuccinate lyase: ECNIH5_21380.

## Reaction sequence 75
(1) 6-Sulfo-beta-D-quinovose <=> 6-Deoxy-6-sulfo-D-fructose (R10765, EC 5.3.1.31). Catalysed by sulfoquinovose isomerase: ECNIH5_21770.
(2) 6-Deoxy-6-sulfo-D-fructose <=> 6-Deoxy-6-sulfo-D-fructose 1-phosphate. ATP + 6-Deoxy-6-sulfo-D-fructose <=> ADP + 6-Deoxy-6-sulfo-D-fructose 1-phosphate (R10970, EC 2.7.1.184). Catalysed by sulfofructose kinase: ECNIH5_21755.
(3) 6-Deoxy-6-sulfo-D-fructose 1-phosphate <=> (2S)-3-Sulfolactaldehyde. 6-Deoxy-6-sulfo-D-fructose 1-phosphate <=> Glycerone phosphate + (2S)-3-Sulfolactaldehyde (R10760, EC 4.1.2.57). Catalysed by sulfofructosephosphate aldolase: ECNIH5_21765.
(4) (2S)-3-Sulfolactaldehyde <=> (2S)-2,3-Dihydroxypropane-1-sulfonate. (2S)-2,3-Dihydroxypropane-1-sulfonate + NAD+ <=> (2S)-3-Sulfolactaldehyde + NADH + H+ (R10719, EC 1.1.1.373). Catalysed by 4-hydroxybutyrate dehydrogenase / sulfolactaldehyde 3-reductase: ECNIH5_21760.

## Reaction sequence 76
(1) D-Fructose 6-phosphate <=> D-Mannose 6-phosphate. D-Mannose 6-phosphate <=> D-Fructose 6-phosphate (R00772, EC 5.3.1.8). Catalysed by mannose-6-phosphate isomerase: ECNIH5_09535.
(2) D-Mannose 6-phosphate <=> D-Mannose 1-phosphate (R01818, EC 5.4.2.8). Catalysed by phosphomannomutase: ECNIH5_14015, ECNIH5_14055.
(3) D-Mannose 1-phosphate <=> GDP-mannose. GTP + D-Mannose 1-phosphate <=> Diphosphate + GDP-mannose (R00885, EC 2.7.7.13). Catalysed by mannose-1-phosphate guanylyltransferase: cpsB (ECNIH5_14020), cpsB (ECNIH5_14060).

## Reaction sequence 77
(1) L-Serine <=> O-Acetyl-L-serine. L-Serine + Acetyl-CoA <=> O-Acetyl-L-serine + CoA (R00586, EC 2.3.1.30). Catalysed by serine O-acetyltransferase: cysE (ECNIH5_00950).
(2) O-Acetyl-L-serine + Hydrogen sulfide <=> L-Cysteine. O-Acetyl-L-serine + Hydrogen sulfide <=> L-Cysteine + Acetate (R00897, EC 2.5.1.47). Catalysed by cysteine synthase: ECNIH5_15385.

## Reaction sequence 78 (genes listed for only part of it)
(1) Dimethylallyl diphosphate + Isopentenyl diphosphate <=> Geranyl diphosphate. Dimethylallyl diphosphate + Isopentenyl diphosphate <=> Diphosphate + Geranyl diphosphate (R01658, EC 2.5.1.1). Catalysed by farnesyl diphosphate synthase: ECNIH5_04885.
(2) Geranyl diphosphate + Isopentenyl diphosphate <=> trans,trans-Farnesyl diphosphate. Geranyl diphosphate + Isopentenyl diphosphate <=> Diphosphate + trans,trans-Farnesyl diphosphate (R02003, EC 2.5.1.10). Catalysed by farnesyl diphosphate synthase: ECNIH5_04885.
(3) trans,trans-Farnesyl diphosphate + Isopentenyl diphosphate <=> Geranylgeranyl diphosphate. Reaction R02061. No gene is listed for this step.

## Reaction sequence 79
(1) L-Serine + L-Homocysteine <=> L-Cystathionine. L-Serine + L-Homocysteine <=> L-Cystathionine + H2O (R01290, EC 4.2.1.22). Catalysed by cystathionine beta-synthase: ECNIH5_09110.
(2) L-Cystathionine <=> L-Cysteine. L-Cystathionine + H2O <=> L-Cysteine + Ammonia + 2-Oxobutanoate (R01001, EC 4.4.1.1). Catalysed by cystathionine gamma-lyase: ECNIH5_09105.

## Reaction sequence 80
(1) L-Glutamate <=> gamma-L-Glutamyl-L-cysteine. ATP + L-Glutamate + L-Cysteine <=> ADP + Orthophosphate + gamma-L-Glutamyl-L-cysteine (R00894, EC 6.3.2.2). Catalysed by glutamate---cysteine ligase: ECNIH5_16610; glutamate---cysteine ligase / carboxylate-amine ligase: ECNIH5_05590.
(2) gamma-L-Glutamyl-L-cysteine <=> Glutathione. ATP + gamma-L-Glutamyl-L-cysteine + Glycine <=> ADP + Orthophosphate + Glutathione (R00497, EC 6.3.2.3). Catalysed by glutathione synthase: ECNIH5_17970.

## Reaction sequence 81
(1) Acetyl-CoA <=> Acetyl phosphate. Acetyl-CoA + Orthophosphate <=> CoA + Acetyl phosphate (R00230, EC 2.3.1.8). Catalysed by phosphate acetyltransferase: ECNIH5_15000.
(2) Acetyl phosphate <=> Acetate. ATP + Acetate <=> ADP + Acetyl phosphate (R00315, EC 2.7.2.1). Catalysed by acetate kinase: ECNIH5_14995.

## Reaction sequence 82
(1) Starch <=> D-Glucose 1-phosphate. Starch + Orthophosphate <=> Amylose + D-Glucose 1-phosphate (R02111, EC 2.4.1.1). Catalysed by glycogen phosphorylase: ECNIH5_20410, ECNIH5_20445; 4-alpha-glucanotransferase: malQ (ECNIH5_20405); glycogen debranching enzyme: ECNIH5_20460.
(2) D-Glucose 1-phosphate <=> D-Glucose 6-phosphate (R08639, EC 5.4.2.2). Catalysed by phosphoglucomutase: ECNIH5_06275.

## Reaction sequence 83
(1) L-Proline <=> (S)-1-Pyrroline-5-carboxylate. L-Proline + Quinone <=> (S)-1-Pyrroline-5-carboxylate + Hydroquinone (R01253, EC 1.5.5.2). Catalysed by RHH-type transcriptional regulator, proline utilization regulon repressor / proline dehydrogenase / delta 1-pyrroline-5-carboxylate dehydrogenase: putA (ECNIH5_07870).
(2) (S)-1-Pyrroline-5-carboxylate <=> L-Glutamate 5-semialdehyde. L-Glutamate 5-semialdehyde <=> (S)-1-Pyrroline-5-carboxylate + H2O (R03314). Non-enzymatic.
(3) L-Glutamate 5-semialdehyde <=> L-Glutamate. L-Glutamate 5-semialdehyde + NADP+ + H2O <=> L-Glutamate + NADPH + H+ (R13148, EC 1.2.1.88). Catalysed by RHH-type transcriptional regulator, proline utilization regulon repressor / proline dehydrogenase / delta 1-pyrroline-5-carboxylate dehydrogenase: putA.

## Reaction sequence 84
(1) GDP-mannose <=> GDP-4-dehydro-6-deoxy-D-mannose. GDP-mannose <=> GDP-4-dehydro-6-deoxy-D-mannose + H2O (R00888, EC 4.2.1.47). Catalysed by GDPmannose 4,6-dehydratase: ECNIH5_14080.
(2) GDP-4-dehydro-6-deoxy-D-mannose <=> GDP-L-fucose. GDP-L-fucose + NADP+ <=> GDP-4-dehydro-6-deoxy-D-mannose + NADPH + H+ (R05692, EC 1.1.1.271). Catalysed by GDP-L-fucose synthase: ECNIH5_14075.

## Reaction sequence 85
(1) UDP-glucose <=> UDP-glucuronate. UDP-glucose + H2O + 2 NAD+ <=> UDP-glucuronate + 2 NADH + 2 H+ (R00286, EC 1.1.1.22). Catalysed by UDPglucose 6-dehydrogenase: ECNIH5_13945.
(2) UDP-glucuronate <=> UDP-D-galacturonate (R01385, EC 5.1.3.6). Catalysed by UDP-glucuronate 4-epimerase: ECNIH5_13940.

## Reaction sequence 86
(1) UDP-N-acetyl-alpha-D-glucosamine <=> UDP-N-acetyl-D-mannosamine (R00420, EC 5.1.3.14). Catalysed by UDP-N-acetylglucosamine 2-epimerase (non-hydrolysing): ECNIH5_00995.
(2) UDP-N-acetyl-D-mannosamine <=> UDP-N-acetyl-D-mannosaminouronate. UDP-N-acetyl-D-mannosamine + 2 NAD+ + H2O <=> UDP-N-acetyl-D-mannosaminouronate + 2 NADH + 2 H+ (R03317, EC 1.1.1.336). Catalysed by UDP-N-acetyl-D-mannosaminuronic acid dehydrogenase: wecC (ECNIH5_01000).

## Reaction sequence 87
(1) Acetyl-CoA <=> Pyruvate. Reaction R01196 (ECNIH5_10505), as in the alternative to steps 1-3 of reaction sequence 60. Alternatively: Reaction R10866 (ECNIH5_10505), as in the alternative to steps 1-3 of reaction sequence 60.
(2) Pyruvate <=> Phosphoenolpyruvate. ATP + Pyruvate + H2O <=> AMP + Phosphoenolpyruvate + Orthophosphate (R00199, EC 2.7.9.2). Catalysed by pyruvate, water dikinase: ECNIH5_08945.

This pathway is Metabolic pathways - Enterobacter cloacae ECNIH5.
KEGG pathway ecli01100
